One subsystem of Roseburia_inulinivorans (ChildrenGutMicrobialGEMs), a genome-scale metabolic model of Roseburia inulinivorans: 10 reactions.

- 2-Oxoglutarate + L-Tyrosine ⇌ L-Glutamate + p-hydroxyphenylpyruvate in the cytosol. L-Tyrosine:2-oxoglutarate aminotransferase (EC 2.6.1.1), no gene assigned. KEGG R00734.
- S-Adenosyl-L-methionine + 2-Octaprenyl-6-methoxy-1,4-benzoquinone → H+ + S-Adenosyl-homocysteine + 2-Octaprenyl-3-methyl-6-methoxy-1,4-benzoquinone in the cytosol. rxn03397 (EC 2.1.1.-), encoded by unknown gene. KEGG R04990.
- NADPH + O2 + 2-Octaprenyl-3-methyl-6-methoxy-1,4-benzoquinone → H2O + NADP + 2-Octaprenyl-3-methyl-5-hydroxy-6-methoxy-1,4-benzoquinone in the cytosol. 2-Octaprenyl-3-methyl-6-methoxy-1,4-benzoquinone ,NADPH2:oxygen (EC 1.14.13.-), encoded by unknown gene. KEGG R06146.
- S-Adenosyl-L-methionine + 2-Octaprenyl-3-methyl-5-hydroxy-6-methoxy-1,4-benzoquinone → S-Adenosyl-homocysteine + Ubiquinone-8 in the cytosol. 3-demethylubiquinone-9 3-o-methyltransferase (EC 2.1.1.64), encoded by unknown gene. KEGG R05614.
- Chorismate → Isochorismate in the cytosol. Chorismate hydroxymutase (EC 5.4.4.2), encoded by unknown gene. KEGG R01717.
- SHCHC → H2O + Succinylbenzoate in the cytosol. O-succinylbenzoate-CoA synthase (EC 4.2.1.-), encoded by unknown gene. KEGG R04031.
- H+ + ATP + CoA + Succinylbenzoate → PPi + AMP + Succinylbenzoyl-CoA in the cytosol. O-Succinylbenzoate:CoA ligase (AMP-forming) (EC 6.2.1.26), encoded by unknown gene. KEGG R04030.
- S-Adenosyl-L-methionine + 2-Octaprenyl-6-hydroxyphenol → H+ + S-Adenosyl-homocysteine + 2-Octaprenyl-6-methoxyphenol in the cytosol. 2-octaprenyl-6-hydroxyphenol methylase (EC 2.1.1.222), encoded by unknown gene. KEGG R04988.
- Farnesylfarnesylgeraniol + 4-Hydroxybenzoate → PPi + 3-Octaprenyl-4-hydroxybenzoate in the cytosol. Hydroxybenzoate octaprenyltransferase (EC 2.5.1.-), encoded by unknown gene. KEGG R05615.
- H+ + 3-Octaprenyl-4-hydroxybenzoate → CO2 + 2-Octaprenylphenol in the cytosol. Octaprenyl-hydroxybenzoate decarboxylase (EC 4.1.1.-), encoded by unknown gene. KEGG R04986.

Subsystem: Ubiquinone and other terpenoid-quinone biosynthesis